Cardiolipin Biosynthesis CL(a-13:0/i-21:0/i-12:0/i-21:0)[rac] (SMP0529178)

Organism: Mus musculus
Category: Metabolite Pathway / Metabolic

Description
Cardiolipin (CL) is an important component of the inner mitochondrial membrane where it constitutes about 20% of the total lipid composition. It is essential for the optimal function of numerous enzymes that are involved in mitochondrial energy metabolism (Wikipedia). Cardiolipin biosynthesis occurs mainly in the mitochondria, but there also exists an alternative synthesis route for CDP-diacylglycerol that takes place in the endoplasmic reticulum. This second route may supplement this pathway. All membrane-localized enzymes are coloured dark green in the image. First, dihydroxyacetone phosphate (or glycerone phosphate) from glycolysis is used by the cytosolic enzyme glycerol-3-phosphate dehydrogenase [NAD(+)] to synthesize sn-glycerol 3-phosphate. Second, the mitochondrial outer membrane enzyme glycerol-3-phosphate acyltransferase esterifies an acyl-group to the sn-1 position of sn-glycerol 3-phosphate to form 1-acyl-sn-glycerol 3-phosphate (lysophosphatidic acid or LPA). Third, the enzyme 1-acyl-sn-glycerol-3-phosphate acyltransferase converts LPA into phosphatidic acid (PA or 1,2-diacyl-sn-glycerol 3-phosphate) by esterifying an acyl-group to the sn-2 position of the glycerol backbone. PA is then transferred to the inner mitochondrial membrane to continue cardiolipin synthesis. Fourth, magnesium-dependent phosphatidate cytidylyltransferase catalyzes the conversion of PA into CDP-diacylglycerol. Fifth, CDP-diacylglycerol--glycerol-3-phosphate 3-phosphatidyltransferase synthesizes phosphatidylglycerophosphate (PGP). Sixth, phosphatidylglycerophosphatase and protein-tyrosine phosphatase dephosphorylates PGP to form phosphatidylglycerol (PG). Last, cardiolipin synthase catalyzes the synthesis of cardiolipin by transferring a phosphatidyl group from a second CDP-diacylglycerol to PG. It requires a divalent metal cation cofactor.

Reactions among these elements
1. Dihydroxyacetone phosphate + NADH => Glycerol 3-phosphate + NAD; catalysed by Glycerol-3-phosphate dehydrogenase [NAD(+)], cytoplasmic (Gpd1)
2. Anteisotridecanoyl-CoA + Glycerol 3-phosphate => Coenzyme A + LysoPA(a-13:0/0:0); catalysed by Glycerol-3-phosphate acyltransferase
3. LysoPA(a-13:0/0:0) + Isoheneicosanoyl-CoA => PA(a-13:0/i-21:0) + Coenzyme A; catalysed by 1-Acyl-sn-glycerol-3-phosphate acyltransferase epsilon
4. Cytidine triphosphate + PA(a-13:0/i-21:0) => Pyrophosphate + CDP-DG(a-13:0/i-21:0); catalysed by Phosphatidate cytidylyltransferase 2
5. CDP-DG(a-13:0/i-21:0) + Glycerol 3-phosphate => PGP(a-13:0/i-21:0) + Cytidine monophosphate; catalysed by CDP-diacylglycerol--glycerol-3-phosphate 3-phosphatidyltransferase, mitochondrial

Proteins
Glycerol-3-phosphate dehydrogenase [NAD(+)], cytoplasmic (Gpd1, P13707); Glycerol-3-phosphate dehydrogenase [NAD(+)], cytoplasmic (Gpd1, Q5DTS5); 1-Acyl-sn-glycerol-3-phosphate acyltransferase epsilon (Agpat5, Q9D1E8); 1-acyl-sn-glycerol-3-phosphate acyltransferase epsilon (Agpat5, Q8CGN6); Phosphatidate cytidylyltransferase 2 (Cds2, Q99L43); Phosphatidate cytidylyltransferase 2 (Cds2, Q6NSU1); CDP-diacylglycerol--glycerol-3-phosphate 3-phosphatidyltransferase, mitochondrial (Pgs1, Q8BHF7); CDP-diacylglycerol--glycerol-3-phosphate 3-phosphatidyltransferase, mitochondrial (Pgs1, Q8R4R7); Phosphatidylglycerophosphatase and protein-tyrosine phosphatase 1 (Ptpmt1, Q66GT5); Phosphatidylglycerophosphatase and protein-tyrosine phosphatase 1 (Ptpmt1, Q9D622); Glycerol-3-phosphate acyltransferase; Cardiolipin synthase

Genes in the diagram
Gpam, Crls1

Metabolites
Anteisotridecanoyl-CoA; CDP-DG(a-13:0/i-21:0); CDP-DG(i-12:0/i-21:0); Coenzyme A; Cytidine monophosphate; Cytidine triphosphate; Dihydroxyacetone phosphate; Glycerol 3-phosphate; Hydrogen Ion; Isoheneicosanoyl-CoA; LysoPA(a-13:0/0:0); NAD; NADH; PA(a-13:0/i-21:0); PG(16:0/16:0); PGP(a-13:0/i-21:0); Phosphate; Pyrophosphate; Water

References
PMID 3027100, PMID 3755721, PMID 3015943, PMID 1721057, PMID 16682971, PMID 16141072